One subsystem of Path2Models BMID000000142373, a genome-scale metabolic model of Zymomonas mobilis subsp. mobilis ATCC 29191: 16 reactions and 11 genes.
The model assigns no subsystems; reactions are grouped by the KEGG pathway of their KEGG reaction, so a group may be only a fragment of its pathway. Arrows are two-way because the pipeline did not curate directions.

reaction | equation | compartment | EC | gene rule | PMID
Biotinyl-5'-AMP:apo-[carboxylase] ligase (AMP-forming) | H(+) + AMP + Holo-[carboxylase] ⇌ biotinyl-5'-AMP + Apo-[carboxylase] | intracellular | 6.3.4.10, 6.3.4.11, 6.3.4.15, 6.3.4.9 | ZZ6_1279 | -
biotin:CoA ligase (AMP-forming) | H(+) + ATP + biotin ⇌ diphosphate(3-) + biotinyl-5'-AMP | intracellular | 6.2.1.11, 6.3.4.10, 6.3.4.11, 6.3.4.15, 6.3.4.9 | ZZ6_1279 | -
dethiobiotin:sulfur sulfurtransferase | 2 H(+) + dethiobiotin(1-) + 2 S-adenosyl-L-methionine + 2 e(-) + a sulfur acceptor ⇌ biotin + 2 5'-deoxyadenosine + 2 L-methionine zwitterion | intracellular | 2.8.1.6 | ZZ6_1129 | -
7,8-Diaminononanoate:carbon-dioxide cyclo-ligase | 3 H(+) + dethiobiotin(1-) + ADP + phosphate ⇌ 7,8-diaminononanoate cation + CO(2) + ATP | intracellular | 6.3.3.3 | ZZ6_1235 | -
6-Carboxyhexanoyl-CoA:L-alanine C-carboxyhexanoyltransferase (decarboxylating) | H(+) + L-alanine zwitterion + pimeloyl-CoA(5-) ⇌ 8-amino-7-oxononanoic acid zwitterion + CoA + CO(2) | intracellular | 2.3.1.47 | ZZ6_0074 or ZZ6_1233 | -
S-Adenosyl-L-methionine:8-amino-7-oxononanoate aminotransferase | 8-amino-7-oxononanoic acid zwitterion + S-adenosyl-L-methionine ⇌ 7,8-diaminononanoate cation + S-adenosyl-4-methylthio-2-oxobutanoate | intracellular | 2.6.1.62 | ZZ6_1232 | -
RXN-11484.c | 8-amino-7-oxononanoic acid zwitterion + CO(2) + holo-[acyl-carrier protein] ⇌ Pimelyl-[acyl-carrier protein] + L-alanine zwitterion | intracellular | 2.3.1.47 | ZZ6_0074 or ZZ6_1233 | -
pimelyl-[acyl-carrier protein] methyl ester hydrolase | Pimelyl-[acyl-carrier protein] + methanol ⇌ Pimelyl-[acyl-carrier protein] methyl ester + H2O | intracellular | 3.1.1.85 | ZZ6_1234 | -
pimelyl-[acyl-carrier protein]-methyl-ester:NADP+ oxidoreductase | H(+) + NADPH + Enoylpimeloyl-[acp] methyl ester ⇌ Pimelyl-[acyl-carrier protein] methyl ester + NADP(+) | intracellular | 1.3.1.10 | ZZ6_1425 | -
3-hydroxyglutaryl-[acp]-methyl-ester:NADP+ oxidoreductase | H(+) + NADPH + 3-Ketoglutaryl-[acp] methyl ester ⇌ NADP(+) + 3-Hydroxyglutaryl-[acp] methyl ester | intracellular | 1.1.1.100 | ZZ6_0112 | -
3-hydroxyglutaryl-[acp]-methyl-ester hydro-lyase | H2O + Enoylglutaryl-[acp] methyl ester ⇌ 3-Hydroxyglutaryl-[acp] methyl ester | intracellular | 4.2.1.59 | ZZ6_0182 | -
glutaryl-[acp]-methyl-ester:NADP+ oxidoreductase | H(+) + NADPH + Enoylglutaryl-[acp] methyl ester ⇌ NADP(+) + Glutaryl-[acp] methyl ester | intracellular | 1.3.1.10 | ZZ6_1425 | -
glutaryl-[acp]-methyl-ester:malonyl-[acyl-carrier protein] C-acyltransferase (decarboxylating) | CO(2) + holo-[acyl-carrier protein] + 3-Ketopimeloyl-[acp] methyl ester ⇌ carboxyacetyl-[acyl-carrier protein] + Glutaryl-[acp] methyl ester | intracellular | 2.3.1.179, 2.3.1.41 | ZZ6_0067 | -
malonyl-[acyl-carrier protein]-methyl-ester:malonyl-[acyl-carrier protein] C-acyltransferase | CO(2) + holo-[acyl-carrier protein] + 3-Ketoglutaryl-[acp] methyl ester ⇌ carboxyacetyl-[acyl-carrier protein] + Malonyl-[acp] methyl ester | intracellular | 2.3.1.179, 2.3.1.41 | ZZ6_0067 | -
3-hydroxypimeloyl-[acp]-methyl-ester:NADP+ oxidoreductase | H(+) + NADPH + 3-Ketopimeloyl-[acp] methyl ester ⇌ NADP(+) + 3-Hydroxypimeloyl-[acp] methyl ester | intracellular | 1.1.1.100 | ZZ6_0112 | -
3-hydroxypimeloyl-[acp]-methyl-ester hydro-lyase | H2O + Enoylpimeloyl-[acp] methyl ester ⇌ 3-Hydroxypimeloyl-[acp] methyl ester | intracellular | 4.2.1.59 | ZZ6_0182 | -

Genes: ZZ6_1279, ZZ6_1129, ZZ6_1235, ZZ6_1232, ZZ6_0074, ZZ6_1233, ZZ6_1234, ZZ6_0112, ZZ6_0182, ZZ6_1425, ZZ6_0067

Subsystem: Biotin metabolism